Metabolic pathways - Phyllobacterium zundukense (part 8 of 10)
KEGG pathway pht01100
Organism: Phyllobacterium zundukense (Prokaryotes > Bacteria > Alphaproteobacteria > Phyllobacterium)
Projected from a reference pathway through KEGG orthologs, so not all of it need apply to this organism.

Further reactions:
* Folinic acid <=> 5,10-Methenyltetrahydrofolate. ATP + Folinic acid + H+ <=> ADP + Orthophosphate + 5,10-Methenyltetrahydrofolate (R02301, EC 6.3.3.2). Catalysed by 5-formyltetrahydrofolate cyclo-ligase: BLM14_01465.
* Tetrahydrofolate <=> 10-Formyltetrahydrofolate. L-Methionyl-tRNA + 10-Formyltetrahydrofolate <=> Tetrahydrofolate + N-Formylmethionyl-tRNA (R03940, EC 2.1.2.9). Catalysed by methionyl-tRNA formyltransferase: BLM14_15855.
* Tetrahydrofolate <=> 5,10-Methenyltetrahydrofolate. 5'-Phosphoribosylglycinamide + 5,10-Methenyltetrahydrofolate + H2O <=> 5'-Phosphoribosyl-N-formylglycinamide + Tetrahydrofolate (R04326, EC 2.1.2.2). Catalysed by phosphoribosylglycinamide formyltransferase 1: BLM14_11150.
* Folate <=> Tetrahydrofolate. Tetrahydrofolate + 2 NADP+ <=> Folate + 2 NADPH + 2 H+ (R00940, EC 1.5.1.3). Catalysed by dihydrofolate reductase: BLM14_05080.
* Dihydrofolate <=> Folate. Dihydrofolate + NADP+ <=> Folate + NADPH + H+ (R02236, EC 1.5.1.3). Catalysed by dihydrofolate reductase: BLM14_05080.
* L-Methionine <=> Methanethiol. O-Acetyl-L-homoserine + Methanethiol <=> L-Methionine + Acetate (R00651, EC 2.5.1.49). Catalysed by O-acetylhomoserine (thiol)-lyase: BLM14_10560.
* Methanethiol <=> Hydrogen sulfide. Methanethiol + Oxygen + H2O <=> Hydrogen sulfide + Formaldehyde + Hydrogen peroxide (R01851, EC 1.8.3.4). Catalysed by methanethiol oxidase: BLM14_10650.
* Thiosulfate <=> Sulfite. Thiosulfate + Cyanide ion <=> Sulfite + Thiocyanate (R01931, EC 2.8.1.1). Catalysed by thiosulfate/3-mercaptopyruvate sulfurtransferase: sseA, BLM14_24835.
* AMP <=> Adenine. AMP + H2O <=> Adenine + D-Ribose 5-phosphate (R00182, EC 3.2.2.4). Catalysed by AMP nucleosidase: BLM14_12315.
* Adenosine <=> Adenine. Adenosine + Orthophosphate <=> Adenine + alpha-D-Ribose 1-phosphate (R01561, EC 2.4.2.1). Catalysed by purine-nucleoside phosphorylase: BLM14_17035; purine-nucleoside/S-methyl-5'-thioadenosine phosphorylase / adenosine deaminase: BLM14_04020.
* AMP <=> Adenine. AMP + Diphosphate <=> Adenine + 5-Phospho-alpha-D-ribose 1-diphosphate (R00190, EC 2.4.2.7). Catalysed by adenine phosphoribosyltransferase: BLM14_03975.
* ATP <=> AMP. ATP + H2O <=> AMP + Diphosphate (R00087, EC 3.6.1.9). Catalysed by nucleoside triphosphate diphosphatase: BLM14_08595.
* ATP <=> 3',5'-Cyclic AMP. ATP <=> 3',5'-Cyclic AMP + Diphosphate (R00089, EC 4.6.1.1). Catalysed by adenylate cyclase: BLM14_04475, BLM14_04485, BLM14_05885, BLM14_08600, BLM14_09950, BLM14_10600, BLM14_10700, BLM14_11895, BLM14_16115, BLM14_16190, BLM14_16550, BLM14_18440, BLM14_20010, BLM14_22275, BLM14_22290, BLM14_22490, BLM14_23025, BLM14_23050, BLM14_23340, BLM14_23395, BLM14_29750.
* 3',5'-Cyclic AMP <=> AMP. 3',5'-Cyclic AMP + H2O <=> AMP (R00191, EC 3.1.4.53). Catalysed by 3',5'-cyclic-AMP phosphodiesterase: BLM14_26440, BLM14_28805.
* dATP <=> dADP. dATP + Pyruvate <=> dADP + Phosphoenolpyruvate (R01138, EC 2.7.1.40). Catalysed by pyruvate kinase: BLM14_00990.
* dADP <=> dAMP. ATP + dAMP <=> ADP + dADP (R01547, EC 2.7.4.3). Catalysed by adenylate kinase: BLM14_09445.
* dAMP <=> Deoxyadenosine. dAMP + H2O <=> Deoxyadenosine + Orthophosphate (R02088, EC 3.1.3.5, 3.1.3.89). Catalysed by 5'/3'-nucleotidase: BLM14_07570; 5'-nucleotidase: BLM14_11540; 5'-nucleotidase / UDP-sugar diphosphatase: BLM14_02985.
* Deoxyadenosine <=> Deoxyinosine. Deoxyadenosine + H2O <=> Deoxyinosine + Ammonia (R02556, EC 3.5.4.4). Catalysed by adenosine deaminase: BLM14_17020.
* Deoxyadenosine <=> Adenine. Deoxyadenosine + Orthophosphate <=> Adenine + 2-Deoxy-D-ribose 1-phosphate (R02557, EC 2.4.2.1). Catalysed by purine-nucleoside phosphorylase: BLM14_17035.
* Sulfite <=> Sulfate. Sulfite + Quinone + H2O <=> Sulfate + Hydroquinone (R11487, EC 1.8.5.6). Catalysed by sulfite dehydrogenase (quinone) subunit SoeA: BLM14_05645; sulfite dehydrogenase (quinone) subunit SoeB: BLM14_05650; sulfite dehydrogenase (quinone) subunit SoeC: BLM14_05655.
* Dimethyl sulfone <=> Methanesulfonic acid. Dimethyl sulfone + 2 Reduced FMN + 2 Oxygen <=> Methanesulfonic acid + Formaldehyde + 2 FMN + 2 H2O (R10203, EC 1.14.14.35). Catalysed by dimethylsulfone monooxygenase: BLM14_26510.
* Methanesulfonic acid <=> Sulfite. Methanesulfonic acid + Reduced FMN + Oxygen <=> FMN + Sulfite + H2O + Formaldehyde (R10206, EC 1.14.14.34, 1.14.14.5). Catalysed by FMN reductase: BLM14_26490, BLM14_26505; alkanesulfonate monooxygenase: BLM14_00220, BLM14_26550, BLM14_27835.
* L-Methionine <=> Methanethiol. L-Methionine + H2O <=> Methanethiol + Ammonia + 2-Oxobutanoate (R00654, EC 4.4.1.11). Catalysed by methionine-gamma-lyase: BLM14_13220.
* Cob(II)yrinate a,c diamide <=> Cob(I)yrinate a,c diamide. 2 Cob(II)yrinate a,c diamide + Reduced FMN <=> 2 Cob(I)yrinate a,c diamide + FMN + 2 H+ (R05218, EC 1.16.8.-). Catalysed by cob(II)yrinic acid a,c-diamide reductase: BLM14_06650.
* Cob(I)yrinate a,c diamide <=> Adenosyl cobyrinate a,c diamide. Cob(I)yrinate a,c diamide + ATP <=> Adenosyl cobyrinate a,c diamide + Triphosphate (R05220, EC 2.5.1.17). Catalysed by cob(I)alamin adenosyltransferase: BLM14_02275; cob(I)alamin adenosyltransferase: BLM14_05550.
* 1-(5'-Phosphoribosyl)-5-amino-4-imidazolecarboxamide <=> 5-Amino-4-imidazolecarboxyamide. 1-(5'-Phosphoribosyl)-5-amino-4-imidazolecarboxamide + Diphosphate <=> 5-Amino-4-imidazolecarboxyamide + 5-Phospho-alpha-D-ribose 1-diphosphate (R04378, EC 2.4.2.7). Catalysed by adenine phosphoribosyltransferase: BLM14_03975.
* Hypoxanthine <=> Adenine. Adenine + H2O <=> Hypoxanthine + Ammonia (R01244, EC 3.5.4.2). Catalysed by adenine deaminase: BLM14_06880.
* Hypoxanthine <=> Deoxyinosine. Deoxyinosine + Orthophosphate <=> Hypoxanthine + 2-Deoxy-D-ribose 1-phosphate (R02748, EC 2.4.2.1). Catalysed by purine-nucleoside phosphorylase: BLM14_17035.
* IMP <=> Hypoxanthine. IMP + Diphosphate <=> Hypoxanthine + 5-Phospho-alpha-D-ribose 1-diphosphate (R01132, EC 2.4.2.8). Catalysed by hypoxanthine phosphoribosyltransferase: BLM14_02205.
* Dimethylallyl diphosphate <=> tRNA containing 6-isopentenyladenosine. Dimethylallyl diphosphate + tRNA adenine <=> Diphosphate + tRNA containing 6-isopentenyladenosine (R01122, EC 2.5.1.75). Catalysed by tRNA dimethylallyltransferase: BLM14_05110.
* 3-Methyl-2-oxobutanoic acid <=> [Dihydrolipoyllysine-residue (2-methylpropanoyl)transferase] S-(2-methylpropanoyl)dihydrolipoyllysine. 3-Methyl-2-oxobutanoic acid + Enzyme N6-(lipoyl)lysine <=> [Dihydrolipoyllysine-residue (2-methylpropanoyl)transferase] S-(2-methylpropanoyl)dihydrolipoyllysine + CO2 (R01701, EC 1.2.4.4). Catalysed by 2-oxoisovalerate dehydrogenase E1 component subunit alpha: BLM14_07840; 2-oxoisovalerate dehydrogenase E1 component subunit beta: BLM14_07845.
* 2-Oxobutanoate <=> 2-(alpha-Hydroxypropyl)thiamine diphosphate. 2-Oxobutanoate + Thiamin diphosphate <=> 2-(alpha-Hydroxypropyl)thiamine diphosphate + CO2 (R10996, EC 1.2.4.4). Catalysed by 2-oxoisovalerate dehydrogenase E1 component subunit alpha: BLM14_07840; 2-oxoisovalerate dehydrogenase E1 component subunit beta: BLM14_07845.
* 2-(alpha-Hydroxypropyl)thiamine diphosphate <=> Enzyme N6-(S-propyldihydrolipoyl)lysine. 2-(alpha-Hydroxypropyl)thiamine diphosphate + Enzyme N6-(lipoyl)lysine <=> Enzyme N6-(S-propyldihydrolipoyl)lysine + Thiamin diphosphate (R10997, EC 1.2.4.4). Catalysed by 2-oxoisovalerate dehydrogenase E1 component subunit alpha: BLM14_07840; 2-oxoisovalerate dehydrogenase E1 component subunit beta: BLM14_07845.
* (S)-3-Methyl-2-oxopentanoic acid <=> [Dihydrolipoyllysine-residue (2-methylpropanoyl)transferase] S-(2-methylbutanoyl)dihydrolipoyllysine. (S)-3-Methyl-2-oxopentanoic acid + Enzyme N6-(lipoyl)lysine <=> [Dihydrolipoyllysine-residue (2-methylpropanoyl)transferase] S-(2-methylbutanoyl)dihydrolipoyllysine + CO2 (R04225, EC 1.2.4.4). Catalysed by 2-oxoisovalerate dehydrogenase E1 component subunit alpha: BLM14_07840; 2-oxoisovalerate dehydrogenase E1 component subunit beta: BLM14_07845.
* (S)-2-Methylbutanoyl-CoA <=> [Dihydrolipoyllysine-residue (2-methylpropanoyl)transferase] S-(2-methylbutanoyl)dihydrolipoyllysine. (S)-2-Methylbutanoyl-CoA + Enzyme N6-(dihydrolipoyl)lysine <=> CoA + [Dihydrolipoyllysine-residue (2-methylpropanoyl)transferase] S-(2-methylbutanoyl)dihydrolipoyllysine (R03174, EC 2.3.1.168). Catalysed by 2-oxoisovalerate dehydrogenase E2 component (dihydrolipoyl transacylase): BLM14_07850.
* alpha-D-Glucose <=> D-Fructose (R00878, EC 5.3.1.5). Catalysed by xylose isomerase: BLM14_16780, BLM14_21215.
* D-Fructose <=> D-Fructose 6-phosphate. ATP + D-Fructose <=> ADP + D-Fructose 6-phosphate (R00760, EC 2.7.1.4). Catalysed by fructokinase: BLM14_29090.
* D-Fructose 1-phosphate <=> Glycerone phosphate. D-Fructose 1-phosphate <=> Glycerone phosphate + D-Glyceraldehyde (R02568, EC 4.1.2.13). Catalysed by fructose-bisphosphate aldolase, class I: BLM14_00890; fructose-bisphosphate aldolase, class II: BLM14_23980.
* D-Mannose <=> D-Mannose 6-phosphate. Protein N(pi)-phospho-L-histidine + D-Mannose <=> Protein histidine + D-Mannose 6-phosphate (R02630, EC 2.7.1.191). Catalysed by mannose PTS system EIIA component: BLM14_18735.
* alpha-D-Glucose <=> beta-D-Glucose (R01602, EC 5.1.3.3). Catalysed by aldose 1-epimerase: BLM14_05700, BLM14_27745.
* beta-D-Glucose <=> beta-D-Glucose 6-phosphate. ATP + beta-D-Glucose <=> ADP + beta-D-Glucose 6-phosphate (R01600, EC 2.7.1.2). Catalysed by glucokinase: BLM14_18195, BLM14_25220; glucokinase: BLM14_00455.
* CTP <=> CMP. CTP + H2O <=> CMP + Diphosphate (R00515, EC 3.6.1.9, 3.6.1.-). Catalysed by nucleoside triphosphate diphosphatase: BLM14_08595; nucleoside triphosphate pyrophosphatase: BLM14_14820, BLM14_18875.
* CMP <=> Cytidine. CMP + H2O <=> Cytidine + Orthophosphate (R00511, EC 3.1.3.5). Catalysed by 5'/3'-nucleotidase: BLM14_07570; 5'-nucleotidase / UDP-sugar diphosphatase: BLM14_02985.
* Cytidine <=> Uridine. Cytidine + H2O <=> Uridine + Ammonia (R01878, EC 3.5.4.5). Catalysed by cytidine deaminase: BLM14_17040.
* Uracil <=> Cytosine. Cytosine + H2O <=> Uracil + Ammonia (R00974, EC 3.5.4.1). Catalysed by cytosine/creatinine deaminase: BLM14_08555, BLM14_27525.
* Uracil <=> Pseudouridine 5'-phosphate. Uracil + D-Ribose 5-phosphate <=> Pseudouridine 5'-phosphate + H2O (R01055, EC 4.2.1.70). Catalysed by pseudouridylate synthase: BLM14_06400.
* CDP <=> CMP. ATP + CMP <=> ADP + CDP (R00512, EC 2.7.4.25). Catalysed by CMP/dCMP kinase: BLM14_18135.
* dCTP <=> dUTP. dCTP + H2O <=> dUTP + Ammonia (R02325, EC 3.5.4.13). Catalysed by dCTP deaminase: BLM14_14980.
* dUDP <=> dUMP. ATP + dUMP <=> ADP + dUDP (R02098, EC 2.7.4.9). Catalysed by dTMP kinase: BLM14_08720.
* (S)-5-Amino-3-oxohexanoic acid <=> L-3-Aminobutyryl-CoA. (S)-5-Amino-3-oxohexanoic acid + Acetyl-CoA <=> L-3-Aminobutyryl-CoA + Acetoacetate (R10564, EC 2.3.1.247). Catalysed by 3-keto-5-aminohexanoate cleavage enzyme: BLM14_17560.
* D-Lysine <=> 6-Amino-2-oxohexanoate. D-Lysine + 2-Oxo acid <=> 6-Amino-2-oxohexanoate + D-Amino acid (R02851, EC 2.6.1.21). Catalysed by D-alanine transaminase: BLM14_08580, BLM14_26365.
* Cadaverine <=> 5-Aminopentanal. Cadaverine + H2O + Oxygen <=> 5-Aminopentanal + Ammonia + Hydrogen peroxide (R06740, EC 1.4.3.21). Catalysed by primary-amine oxidase: BLM14_25575.
* L-Serine <=> Dehydroalanine. L-Serine <=> Dehydroalanine + H2O (R00590, EC 4.3.1.17). Catalysed by L-serine dehydratase: BLM14_08130.
* L-Serine <=> 5,10-Methylenetetrahydromethanopterin. L-Serine + 5,6,7,8-Tetrahydromethanopterin <=> 5,10-Methylenetetrahydromethanopterin + Glycine + H2O (R09099, EC 2.1.2.1). Catalysed by glycine hydroxymethyltransferase: glyA.
* D-Glycerate <=> 2-Hydroxy-3-oxopropanoate. D-Glycerate + NAD+ <=> 2-Hydroxy-3-oxopropanoate + NADH + H+ (R01745, EC 1.1.1.60). Catalysed by 2-hydroxy-3-oxopropionate reductase: BLM14_23625.
* D-Glycerate <=> 2-Hydroxy-3-oxopropanoate. D-Glycerate + NADP+ <=> 2-Hydroxy-3-oxopropanoate + NADPH + H+ (R01747, EC 1.1.1.60). Catalysed by 2-hydroxy-3-oxopropionate reductase: BLM14_23625.
* N-Acetyl-D-glucosamine <=> N-Acetyl-alpha-D-glucosamine 1-phosphate. N-Acetyl-D-glucosamine + ATP <=> N-Acetyl-alpha-D-glucosamine 1-phosphate + ADP (R08968, EC 2.7.1.162, 2.7.1.-). Catalysed by N-acetylmuramate 1-kinase: BLM14_18715.
* Chitobiose <=> N-Acetyl-D-glucosamine. Chitobiose + H2O <=> 2 N-Acetyl-D-glucosamine (R00022, EC 3.2.1.52). Catalysed by beta-N-acetylhexosaminidase: BLM14_01065, BLM14_07535; hexosaminidase: BLM14_13735.
* Uroporphyrinogen I <=> Coproporphyrinogen I. Uroporphyrinogen I <=> Coproporphyrinogen I + 4 CO2 (R04972, EC 4.1.1.37). Catalysed by uroporphyrinogen decarboxylase: BLM14_18885.
* Heme <=> Heme O. Heme + H2O + trans,trans-Farnesyl diphosphate <=> Heme O + Diphosphate (R07411, EC 2.5.1.141). Catalysed by heme o synthase: BLM14_13165.
* Heme O <=> Heme A. Heme O + H2O + 2 Acceptor <=> Heme A + 2 Reduced acceptor (R07412, EC 1.17.99.9). Catalysed by heme a synthase: BLM14_10745.
* Hydroxyproline <=> L-1-Pyrroline-3-hydroxy-5-carboxylate. Hydroxyproline + NAD+ <=> L-1-Pyrroline-3-hydroxy-5-carboxylate + NADH + H+ (R03291, EC 1.5.1.2). Catalysed by pyrroline-5-carboxylate reductase: BLM14_09930, BLM14_14430, BLM14_25405.
* Hydroxyproline <=> L-1-Pyrroline-3-hydroxy-5-carboxylate. Hydroxyproline + NADP+ <=> L-1-Pyrroline-3-hydroxy-5-carboxylate + NADPH + H+ (R03293, EC 1.5.1.2). Catalysed by pyrroline-5-carboxylate reductase: BLM14_09930, BLM14_14430, BLM14_25405.
* L-Proline <=> D-Proline (R01255, EC 5.1.1.4). Catalysed by proline racemase: BLM14_16985.
* alpha-D-Ribose 1-phosphate <=> D-Ribose 5-phosphate (R01057, EC 5.4.2.2, 5.4.2.7). Catalysed by phosphoglucomutase: BLM14_16530; phosphopentomutase: BLM14_15500.
* UMP <=> UTP. UTP + H2O <=> UMP + Diphosphate (R00662, EC 3.6.1.9, 3.6.1.-). Catalysed by nucleoside triphosphate diphosphatase: BLM14_08595; nucleoside triphosphate pyrophosphatase: BLM14_14820, BLM14_18875.
* UMP <=> Uridine. UMP + H2O <=> Uridine + Orthophosphate (R00963, EC 3.1.3.5). Catalysed by 5'/3'-nucleotidase: BLM14_07570; 5'-nucleotidase / UDP-sugar diphosphatase: BLM14_02985.
* UMP <=> Uracil. UMP + Diphosphate <=> Uracil + 5-Phospho-alpha-D-ribose 1-diphosphate (R00966, EC 2.4.2.9). Catalysed by uracil phosphoribosyltransferase: BLM14_17025.
* Thiamin diphosphate <=> Thiamin monophosphate. Thiamin diphosphate + H2O <=> Thiamin monophosphate + Orthophosphate (R00615, EC 3.6.1.-). Catalysed by ribosome biogenesis GTPase / thiamine phosphate phosphatase: BLM14_11860.
* Thiamin diphosphate <=> Thiamin triphosphate. Thiamin diphosphate + ADP <=> Thiamin triphosphate + AMP (R11319, EC 2.7.4.3). Catalysed by adenylate kinase: BLM14_09445.
* 1-Phosphatidyl-D-myo-inositol <=> Inositol 1-phosphate. 1-Phosphatidyl-D-myo-inositol + H2O <=> Inositol 1-phosphate + 1,2-Diacyl-sn-glycerol (R03332, EC 3.1.4.3). Catalysed by phospholipase C: BLM14_12990.
* Inositol 1-phosphate <=> myo-Inositol. Inositol 1-phosphate + H2O <=> myo-Inositol + Orthophosphate (R01185, EC 3.1.3.25). Catalysed by myo-inositol-1(or 4)-monophosphatase: BLM14_01525, BLM14_08675, BLM14_13855.
* myo-Inositol <=> 2,4,6/3,5-Pentahydroxycyclohexanone. myo-Inositol + NAD+ <=> 2,4,6/3,5-Pentahydroxycyclohexanone + NADH + H+ (R01183, EC 1.1.1.18). Catalysed by myo-inositol 2-dehydrogenase / D-chiro-inositol 1-dehydrogenase: BLM14_02000, BLM14_03370, BLM14_26195.
* 2,4,6/3,5-Pentahydroxycyclohexanone <=> 3D-3,5/4-Trihydroxycyclohexane-1,2-dione. 2,4,6/3,5-Pentahydroxycyclohexanone <=> 3D-3,5/4-Trihydroxycyclohexane-1,2-dione + H2O (R02782, EC 4.2.1.44). Catalysed by inosose dehydratase: BLM14_03405, BLM14_07685, BLM14_26160.
* 3D-3,5/4-Trihydroxycyclohexane-1,2-dione <=> 5-Deoxy-D-glucuronate. 3D-3,5/4-Trihydroxycyclohexane-1,2-dione + H2O <=> 5-Deoxy-D-glucuronate (R08603, EC 3.7.1.22). Catalysed by 3D-(3,5/4)-trihydroxycyclohexane-1,2-dione acylhydrolase (decyclizing): BLM14_03400, BLM14_07695.
* 5-Deoxy-D-glucuronate <=> 2-Deoxy-5-keto-D-gluconic acid (R08503, EC 5.3.1.30). Catalysed by 5-deoxy-glucuronate isomerase: BLM14_03415, BLM14_27890.
* Menaquinone <=> Menaquinol. Menaquinone + H+ + NADH <=> Menaquinol + NAD+ (R02964, EC 1.6.5.2). Catalysed by NAD(P)H dehydrogenase (quinone): BLM14_06605; NAD(P)H dehydrogenase (quinone): BLM14_25285.
* 4-Hydroxybenzoate <=> 3,4-Dihydroxybenzoate. 4-Hydroxybenzoate + Oxygen + NADPH + H+ <=> 3,4-Dihydroxybenzoate + NADP+ + H2O (R01298, EC 1.14.13.2). Catalysed by p-hydroxybenzoate 3-monooxygenase: BLM14_23190.
* 2-Polyprenyl-6-methoxyphenol <=> 2-Polyprenyl-6-methoxy-1,4-benzoquinone. 2-Polyprenyl-6-methoxyphenol + Oxygen <=> 2-Polyprenyl-6-methoxy-1,4-benzoquinone + H2O (R08773, EC 1.14.13.-). Catalysed by 2-octaprenyl-6-methoxyphenol hydroxylase: BLM14_08955, BLM14_19350.
* 2-Polyprenyl-6-methoxy-1,4-benzoquinone <=> 2-Polyprenyl-3-methyl-6-methoxy-1,4-benzoquinone. 2-Polyprenyl-6-methoxy-1,4-benzoquinone + S-Adenosyl-L-methionine <=> 2-Polyprenyl-3-methyl-6-methoxy-1,4-benzoquinone + S-Adenosyl-L-homocysteine (R08774). Catalysed by demethylmenaquinone methyltransferase / 2-methoxy-6-polyprenyl-1,4-benzoquinol methylase: BLM14_17015.
* Links Ubiquinol and Ubiquinone. 2 Ubiquinol + Oxygen + 4 H+ <=> 2 Ubiquinone + 2 H2O + 4 H+ (R11325, EC 7.1.1.7). Catalysed by cytochrome bd ubiquinol oxidase subunit I: BLM14_23095; cytochrome bd ubiquinol oxidase subunit II: BLM14_23090.
* meso-2,6-Diaminoheptanedioate <=> UDP-N-acetylmuramoyl-L-alanyl-gamma-D-glutamyl-meso-2,6-diaminopimelate. ATP + UDP-N-acetylmuramoyl-L-alanyl-D-glutamate + meso-2,6-Diaminoheptanedioate <=> ADP + Orthophosphate + UDP-N-acetylmuramoyl-L-alanyl-gamma-D-glutamyl-meso-2,6-diaminopimelate (R02788, EC 6.3.2.13). Catalysed by UDP-N-acetylmuramoyl-L-alanyl-D-glutamate--2,6-diaminopimelate ligase: BLM14_04815.
* UDP-N-acetylmuramoyl-L-alanyl-gamma-D-glutamyl-meso-2,6-diaminopimelate <=> UDP-N-acetylmuramoyl-L-alanyl-D-glutamyl-6-carboxy-L-lysyl-D-alanyl-D-alanine. ATP + UDP-N-acetylmuramoyl-L-alanyl-gamma-D-glutamyl-meso-2,6-diaminopimelate + D-Alanyl-D-alanine <=> ADP + Orthophosphate + UDP-N-acetylmuramoyl-L-alanyl-D-glutamyl-6-carboxy-L-lysyl-D-alanyl-D-alanine (R04617, EC 6.3.2.10). Catalysed by UDP-N-acetylmuramoyl-tripeptide--D-alanyl-D-alanine ligase: BLM14_04820.
* UDP-N-acetylmuramoyl-L-alanyl-D-glutamyl-6-carboxy-L-lysyl-D-alanyl-D-alanine <=> Undecaprenyl-diphospho-N-acetylmuramoyl-L-alanyl-D-glutamyl-meso-2,6-diaminopimeloyl-D-alanyl-D-alanine. UDP-N-acetylmuramoyl-L-alanyl-D-glutamyl-6-carboxy-L-lysyl-D-alanyl-D-alanine + di-trans,poly-cis-Undecaprenyl phosphate <=> UMP + Undecaprenyl-diphospho-N-acetylmuramoyl-L-alanyl-D-glutamyl-meso-2,6-diaminopimeloyl-D-alanyl-D-alanine (R05630, EC 2.7.8.13). Catalysed by phospho-N-acetylmuramoyl-pentapeptide-transferase: BLM14_04825.
* Undecaprenyl-diphospho-N-acetylmuramoyl-L-alanyl-D-glutamyl-meso-2,6-diaminopimeloyl-D-alanyl-D-alanine <=> Undecaprenyl-diphospho-N-acetylmuramoyl-(N-acetylglucosamine)-L-alanyl-D-glutamyl-meso-2,6-diaminopimeloyl-D-alanyl-D-alanine. Undecaprenyl-diphospho-N-acetylmuramoyl-L-alanyl-D-glutamyl-meso-2,6-diaminopimeloyl-D-alanyl-D-alanine + UDP-N-acetyl-alpha-D-glucosamine <=> Undecaprenyl-diphospho-N-acetylmuramoyl-(N-acetylglucosamine)-L-alanyl-D-glutamyl-meso-2,6-diaminopimeloyl-D-alanyl-D-alanine + UDP (R05032, EC 2.4.1.227). Catalysed by UDP-N-acetylglucosamine--N-acetylmuramyl-(pentapeptide) pyrophosphoryl-undecaprenol N-acetylglucosamine transferase: BLM14_04840.
* UDP-glucose <=> D-Glucose 1-phosphate. UDP-glucose + H2O <=> UMP + D-Glucose 1-phosphate (R00287, EC 3.6.1.9). Catalysed by nucleoside triphosphate diphosphatase: BLM14_08595.
* Sucrose <=> D-Glucose + D-Fructose. Sucrose + H2O <=> D-Fructose + D-Glucose (R00801, EC 3.2.1.20). Catalysed by alpha-glucosidase: BLM14_13015.
* alpha,alpha'-Trehalose 6-phosphate <=> alpha,alpha-Trehalose. alpha,alpha'-Trehalose 6-phosphate + H2O <=> alpha,alpha-Trehalose + Orthophosphate (R02778, EC 3.1.3.12). Catalysed by trehalose 6-phosphate phosphatase: BLM14_17285.
* Cellulose <=> Cellodextrin. Cellulose + H2O <=> Cellulose + Cellodextrin (R11307, EC 3.2.1.4). Catalysed by endoglucanase: BLM14_01595.
* Cellodextrin <=> Cellobiose (R11308, EC 3.2.1.4). Catalysed by endoglucanase: BLM14_01595.
* D-Glucuronolactone <=> D-Glucarate. D-Glucuronolactone + NAD+ + 2 H2O <=> D-Glucarate + NADH + H+ (R02957, EC 1.2.1.3). Catalysed by aldehyde dehydrogenase (NAD+): BLM14_07945, BLM14_08100, BLM14_14350, BLM14_20655, BLM14_23400.
* D-Glucarate <=> 5-Dehydro-4-deoxy-D-glucarate. D-Glucarate <=> 5-Dehydro-4-deoxy-D-glucarate + H2O (R02752, EC 4.2.1.40). Catalysed by glucarate dehydratase: BLM14_28015.
* 5-Dehydro-4-deoxy-D-glucarate <=> 2,5-Dioxopentanoate. 5-Dehydro-4-deoxy-D-glucarate <=> 2,5-Dioxopentanoate + H2O + CO2 (R02279, EC 4.2.1.41). Catalysed by 5-dehydro-4-deoxyglucarate dehydratase: BLM14_15255, BLM14_29180.
* 2,5-Dioxopentanoate <=> 2-Oxoglutarate. 2,5-Dioxopentanoate + NAD+ + H2O <=> 2-Oxoglutarate + NADH + H+ (R11768, EC 1.2.1.-). Catalysed by alpha-ketoglutaric semialdehyde dehydrogenase: BLM14_02625, BLM14_27780.
* D-Glucarate <=> 2-Dehydro-3-deoxy-D-glucarate. D-Glucarate <=> 2-Dehydro-3-deoxy-D-glucarate + H2O (R08056, EC 4.2.1.40). Catalysed by glucarate dehydratase: BLM14_28015.
* 3-Dehydro-L-gulonate <=> 3-Dehydro-L-gulonate 6-phosphate. 3-Dehydro-L-gulonate + ATP <=> 3-Dehydro-L-gulonate 6-phosphate + ADP (R07127, EC 2.7.1.53). Catalysed by L-xylulokinase: BLM14_17355, BLM14_25700.
* L-Xylulose <=> L-Xylulose 5-phosphate. ATP + L-Xylulose <=> ADP + L-Xylulose 5-phosphate (R01901, EC 2.7.1.53). Catalysed by L-xylulokinase: BLM14_17355, BLM14_25700.
* O-Succinyl-L-homoserine <=> L-Homocysteine. O-Succinyl-L-homoserine + Hydrogen sulfide <=> L-Homocysteine + Succinate (R01288, EC 2.5.1.-). Catalysed by O-succinylhomoserine sulfhydrylase: BLM14_14985.
* Toluate <=> cis-1,2-Dihydroxy-4-methylcyclohexa-3,5-diene-1-carboxylate. Toluate + Oxygen + NADPH + H+ <=> cis-1,2-Dihydroxy-4-methylcyclohexa-3,5-diene-1-carboxylate + NADP+ (R05291, EC 1.14.12.-). Catalysed by benzoate/toluate 1,2-dioxygenase subunit alpha: BLM14_21535; benzoate/toluate 1,2-dioxygenase subunit beta: BLM14_21530; benzoate/toluate 1,2-dioxygenase reductase component: BLM14_21525.
* cis-1,2-Dihydroxy-4-methylcyclohexa-3,5-diene-1-carboxylate <=> 4-Methylcatechol. cis-1,2-Dihydroxy-4-methylcyclohexa-3,5-diene-1-carboxylate + NADP+ <=> 4-Methylcatechol + CO2 + NADPH + H+ (R05293, EC 1.3.1.67). Catalysed by dihydroxycyclohexadiene carboxylate dehydrogenase: benD.
* Indole-3-acetaldehyde <=> Indole-3-acetate. Indole-3-acetaldehyde + NAD+ + H2O <=> Indole-3-acetate + NADH + H+ (R02678, EC 1.2.1.3). Catalysed by aldehyde dehydrogenase (NAD+): BLM14_07945, BLM14_08100, BLM14_14350, BLM14_20655, BLM14_23400.
* (Indol-3-yl)acetamide <=> Indole-3-acetate. (Indol-3-yl)acetamide + H2O <=> Indole-3-acetate + Ammonia (R03096, EC 3.5.1.4). Catalysed by amidase: BLM14_03080.
* (Indol-3-yl)acetamide <=> 3-Indoleacetonitrile. (Indol-3-yl)acetamide <=> 3-Indoleacetonitrile + H2O (R04020, EC 4.2.1.84). Catalysed by nitrile hydratase subunit alpha: BLM14_05135; nitrile hydratase subunit beta: BLM14_05140.
* Phenylacetyl-CoA <=> Phenylacetic acid. Phenylacetyl-CoA + H2O <=> Phenylacetic acid + CoA (R09840, EC 3.1.2.-). Catalysed by acyl-CoA thioesterase: BLM14_25520.
* L-Formylkynurenine <=> Formylanthranilate. L-Formylkynurenine + H2O <=> Formylanthranilate + L-Alanine (R03936, EC 3.7.1.3). Catalysed by kynureninase: BLM14_30075.
* Anthranilate <=> L-Kynurenine. L-Kynurenine + H2O <=> Anthranilate + L-Alanine (R00987, EC 3.7.1.3). Catalysed by kynureninase: BLM14_30075.
* 3-Hydroxyanthranilate <=> Cinnavalininate. 2 3-Hydroxyanthranilate + 4 Oxygen <=> Cinnavalininate + 2 Superoxide + 2 Hydrogen peroxide + 2 H+ (R02670, EC 1.11.1.6). Catalysed by catalase: BLM14_13600, BLM14_28545.
* Nicotinate D-ribonucleotide <=> Nicotinate. Nicotinate D-ribonucleotide + Diphosphate + ADP + Orthophosphate <=> Nicotinate + 5-Phospho-alpha-D-ribose 1-diphosphate + ATP + H2O + H+ (R01724, EC 6.3.4.21). Catalysed by nicotinate phosphoribosyltransferase: BLM14_17875.
* Nicotinate <=> Nicotinamide. Nicotinamide + H2O <=> Nicotinate + Ammonia (R01268, EC 3.5.1.19). Catalysed by nicotinamidase/pyrazinamidase: BLM14_04580.
* Nicotinate D-ribonucleotide <=> Deamino-NAD+. Deamino-NAD+ + H2O <=> AMP + Nicotinate D-ribonucleotide (R03004, EC 3.6.1.22, 3.6.1.9). Catalysed by NAD+ diphosphatase: BLM14_15365; nucleoside triphosphate diphosphatase: BLM14_08595.
* Nicotinate D-ribonucleotide <=> Nicotinate D-ribonucleoside. Nicotinate D-ribonucleotide + H2O <=> Nicotinate D-ribonucleoside + Orthophosphate (R03346, EC 3.1.3.5). Catalysed by 5'/3'-nucleotidase: BLM14_07570; 5'-nucleotidase / UDP-sugar diphosphatase: BLM14_02985.
* Nicotinate D-ribonucleoside <=> Nicotinate. Nicotinate D-ribonucleoside + Orthophosphate <=> Nicotinate + alpha-D-Ribose 1-phosphate + H+ (R02295, EC 2.4.2.1). Catalysed by purine-nucleoside phosphorylase: BLM14_17035.
* NAD+ <=> NADP+. ATP + NAD+ <=> ADP + NADP+ (R00104, EC 2.7.1.23). Catalysed by NAD+ kinase: BLM14_09695.
* NAD+ <=> NADP+. NADPH + NAD+ + H+ <=> NADP+ + NADH + H+ (R13176, EC 7.1.1.1). Catalysed by proton-translocating NAD(P)+ transhydrogenase subunit alpha: BLM14_02750, BLM14_02755, BLM14_27560; proton-translocating NAD(P)+ transhydrogenase subunit beta: BLM14_02760, pntB (BLM14_27565).
* dGDP <=> dGTP. dGTP + Pyruvate <=> dGDP + Phosphoenolpyruvate (R01858, EC 2.7.1.40). Catalysed by pyruvate kinase: BLM14_00990.
* dGDP <=> dGMP. ATP + dGMP <=> ADP + dGDP (R02090, EC 2.7.4.8). Catalysed by guanylate kinase: BLM14_11315.
* dCDP <=> dCMP. ATP + dCMP <=> ADP + dCDP (R01665, EC 2.7.4.25). Catalysed by CMP/dCMP kinase: BLM14_18135.
* Links Enzyme N6-(lipoyl)lysine + 4-Methyl-2-oxopentanoate and [Dihydrolipoyllysine-residue (2-methylpropanoyl)transferase] S-(3-methylbutanoyl)dihydrolipoyllysine. 4-Methyl-2-oxopentanoate + Enzyme N6-(lipoyl)lysine <=> [Dihydrolipoyllysine-residue (2-methylpropanoyl)transferase] S-(3-methylbutanoyl)dihydrolipoyllysine + CO2 (R01702, EC 1.2.4.4). Catalysed by 2-oxoisovalerate dehydrogenase E1 component subunit alpha: BLM14_07840; 2-oxoisovalerate dehydrogenase E1 component subunit beta: BLM14_07845.
* L-Alanine <=> Pyruvate. L-Alanine + NAD+ + H2O <=> Pyruvate + Ammonia + NADH + H+ (R00396, EC 1.4.1.1). Catalysed by alanine dehydrogenase: BLM14_06945.
* L-Alanine <=> D-Alanine (R00401, EC 5.1.1.1). Catalysed by alanine racemase: BLM14_11385.
* (1R,6S)-1,6-Dihydroxycyclohexa-2,4-diene-1-carboxylate <=> Benzoate. Benzoate + NADPH + H+ + Oxygen <=> (1R,6S)-1,6-Dihydroxycyclohexa-2,4-diene-1-carboxylate + NADP+ (R05622, EC 1.14.12.10). Catalysed by benzoate/toluate 1,2-dioxygenase subunit alpha: BLM14_21535; benzoate/toluate 1,2-dioxygenase subunit beta: BLM14_21530; benzoate/toluate 1,2-dioxygenase reductase component: BLM14_21525.
* 2,3-Dihydroxytoluene <=> 2-Hydroxy-6-keto-2,4-heptadienoate. 2,3-Dihydroxytoluene + Oxygen <=> 2-Hydroxy-6-keto-2,4-heptadienoate (R04089, EC 1.13.11.2). Catalysed by catechol 2,3-dioxygenase: BLM14_06620.
* Formylmethanofuran <=> Formate. Formylmethanofuran + H2O <=> Formate + Methanofuran (R08060, EC 1.2.7.12). Catalysed by formylmethanofuran dehydrogenase subunit A: BLM14_23760; formylmethanofuran dehydrogenase subunit B: BLM14_23765; formylmethanofuran dehydrogenase subunit C: BLM14_23750.
* Formate <=> CO2. Formate + NAD+ <=> H+ + CO2 + NADH (R00519, EC 1.17.1.9). Catalysed by formate dehydrogenase: BLM14_11910; formate dehydrogenase major subunit: BLM14_13750; formate dehydrogenase iron-sulfur subunit: BLM14_13755; formate dehydrogenase subunit delta: BLM14_13740; formate dehydrogenase subunit gamma: BLM14_13760.
* 5,10-Methenyltetrahydromethanopterin <=> 5,10-Methylenetetrahydromethanopterin. 5,10-Methylenetetrahydromethanopterin + NADP+ <=> 5,10-Methenyltetrahydromethanopterin + NADPH (R08059, EC 1.5.1.-). Catalysed by methylene-tetrahydromethanopterin dehydrogenase: BLM14_23780.
* L-Citrulline <=> L-Arginine. L-Arginine + H2O <=> L-Citrulline + Ammonia (R00552, EC 3.5.3.6). Catalysed by arginine deiminase: BLM14_11810.
* 4-Guanidinobutanamide <=> 4-Guanidinobutanoate. 4-Guanidinobutanamide + H2O <=> 4-Guanidinobutanoate + Ammonia (R03180, EC 3.5.1.4). Catalysed by amidase: BLM14_03080.
